AGORA2 Staphylococcus aureus 930918 3: Citric acid cycle
Organism: Staphylococcus aureus 930918 3
21 reactions and 21 genes.

1. aconitase (half-reaction A, Citrate hydro-lyase), EC 4.2.1.3
   Citrate <=> cis-Aconitate + H2O  (cytosol)
   Genes: SA930_RS06640 and unknown gene

2. aconitase (half-reaction B, Isocitrate hydro-lyase), EC 4.2.1.3
   cis-Aconitate + H2O <=> Isocitrate  (cytosol)
   Genes: unknown gene and SA930_RS06640

3. isocitrate dehydrogenase NAD irreversible
   Isocitrate + NAD+ => 2-Oxoglutarate + CO2 + NADH  (cytosol)

4. 2-oxoglutarate synthase (rev), EC 1.2.7.3
   CO2 + Reduced ferredoxin + Succinyl-CoA <=> 2-Oxoglutarate + CoA + Oxidized ferredoxin + H+  (cytosol)
   Genes: 452948.4.328_14.peg

5. 2-oxoglutarate dehydrogenase, EC 1.2.4.2
   2-Oxoglutarate + H+ + Thiamine diphosphate => 3-Carboxy-1-hydroxypropyl-ThPP + CO2  (cytosol)
   Genes: 452948.4.2481_12.peg or 452948.4.2482_11.peg

6. 3-Carboxy-1-hydroxypropyl-ThPP:lipoamide, EC 1.2.4.2
   3-Carboxy-1-hydroxypropyl-ThPP + lipoamide <=> S-Succinyldihydrolipoamide + Thiamine diphosphate  (cytosol)
   Genes: 452948.4.2481_12.peg or 452948.4.2482_11.peg

7. Isocitrate Dehydrogenase (NADP), EC 1.1.1.42
   Isocitrate + NADP+ => 2-Oxoglutarate + CO2 + NADPH  (cytosol)
   Genes: 452948.4.1376_7.peg

8. Oxaloacetate synthase, reversible, EC 2.3.3.1, 2.3.3.3, 4.1.3.7
   Citrate + CoA + H+ <=> Acetyl-CoA + H2O + Oxaloacetate  (cytosol)
   Genes: 452948.4.1375.peg

9. Malate Dehydrogenase, EC 1.1.1.299, 1.1.1.37
   L-malate + NAD+ <=> H+ + NADH + Oxaloacetate  (cytosol)
   Genes: 452948.4.470_38.peg or 452948.4.88_38.peg

10. phosphoenolpyruvate carboxykinase, EC 4.1.1.49
   ATP + Oxaloacetate => ADP + CO2 + Phosphoenolpyruvate  (cytosol)
   Genes: 452948.4.2663_20.peg

11. succinate dehyrdogenase, EC 1.3.99.1
   FADH2 + Ubiquinone-8 <=> FAD + Ubiquinol-8  (cytosol)
   Genes: (SA930_RS03700 and SA930_RS03695) or SA930_RS03705

12. fumarate reductase, EC 1.3.99.1
   Fumarate + Ubiquinol-8 => Ubiquinone-8 + Succinate  (cytosol)

13. succinate dehydrogenase, EC 1.3.5.2
   FAD + Succinate <=> FADH2 + Fumarate  (cytosol)
   Genes: SA930_RS03705 and SA930_RS03700 and SA930_RS03695

14. Fumarase, EC 4.2.1.2
   Fumarate + H2O <=> L-malate  (cytosol)
   Genes: 452948.4.1890_36.peg

15. (S)-Malate:FAD oxidoreductase, irreversible
   FAD + L-malate => FADH2 + Oxaloacetate  (cytosol)
   Genes: SA930_RS02460 or SA930_RS03105

16. Malate dehydrogenase (ubiquinone 8 as acceptor), EC 1.1.5.4
   L-malate + Ubiquinone-8 => Oxaloacetate + Ubiquinol-8  (cytosol)
   Genes: 452948.4.589_40.peg

17. Malate dehydrogenase (menaquinone 8 as acceptor), EC 1.1.5.4
   L-malate + Menaquinone 8 => Menaquinol 8 + Oxaloacetate  (cytosol)
   Genes: 452948.4.589_40.peg

18. succinate dehydrogenase (irreversible), EC 1.3.5.2
   Ubiquinone-8 + Succinate => Fumarate + Ubiquinol-8  (cytosol)
   Genes: 452948.4.704_28.peg or 452948.4.705_27.peg or 452948.4.706_32.peg

19. succinate dehydrogenase (irreversible) (menaquinone8)
   Menaquinone 8 + Succinate => Fumarate + Menaquinol 8  (cytosol)
   Genes: 452948.4.704_28.peg or 452948.4.705_27.peg or 452948.4.706_32.peg

20. succinyl-CoA synthetase (ADP-forming), EC 6.2.1.5
   ATP + CoA + Succinate <=> ADP + phosphate + Succinyl-CoA  (cytosol)
   Genes: 452948.4.282_21.peg or 452948.4.283_20.peg

21. succinyl-CoA:enzyme N6-(dihydrolipoyl)lysine S-succinyltransferase, irreversible
   dihydrolipoamide + Succinyl-CoA => S-Succinyldihydrolipoamide + CoA  (cytosol)
   Genes: 452948.4.2481_12.peg or 452948.4.2482_11.peg